One subsystem of Model Exported from COBRA Toolbox (emilpaulitz/PCM), a genome-scale metabolic model of an organism or community that the file does not name: 3 reactions and 4 genes.

reaction | equation | compartment | EC | gene rule | PMID
sulfoquinovosyl transferase | UDP-6-sulfoquinovose [chloroplast] + [GL0201] DG(18:1(9Z)/16:0), prokaryotic [chloroplastMembrane] → Uridine diphosphate [chloroplast] + H+, proton [chloroplast] + [GL0501] SQDG(18:1(9Z)/16:0), prokaryotic [chloroplastMembrane] | several | 2.4.1.- | ATAre_2_5G10280 | -
omega-6 fatty acid desaturase, chloroplastic | O2, oxygen [chloroplast] + 2 H+, proton [chloroplast] + 2 Reduced ferredoxin [chloroplast] + [GL0501] SQDG(18:1(9Z)/16:0), prokaryotic [chloroplastMembrane] → 2 H2O, water [chloroplast] + 2 Oxidized ferredoxin [chloroplast] + [GL0501] SQDG(18:2(9Z,12Z)/16:0), prokaryotic [chloroplastMembrane] | several | 1.14.19.23 | ATAre_2_4G37760 | -
sn-2 acyl-lipid omega-3 desaturase, chloroplastic | O2, oxygen [chloroplast] + 2 H+, proton [chloroplast] + 2 Reduced ferredoxin [chloroplast] + [GL0501] SQDG(18:2(9Z,12Z)/16:0), prokaryotic [chloroplastMembrane] → 2 H2O, water [chloroplast] + 2 Oxidized ferredoxin [chloroplast] + [GL0501] SQDG(18:3(9Z,12Z,15Z)/16:0), prokaryotic [chloroplastMembrane] | several | 1.14.19.35 | ATAre_2_3G19980 or ATAre_2_5G14340 | 15545277

Subsystem: sulfolipid synthesis, prokaryotic pathway